Organism: Escherichia coli (strain ATCC 55124 / KO11)
Category: Metabolite Pathway / Metabolic

## Description
Fructose metabolism begins with the transport of beta-D-glucose 6-phosphate through a glucose PTS permease. This compound is isomerized by a glucose-6-phosphate isomerase resulting in fructose 6-phosphate. This compound can be phosphorylated by two different enzymes: a pyridoxal phosphatase/fructose 1,6-bisphosphatase or an ATP-driven 6-phosphofructokinase-1, resulting in fructose 1,6-biphosphate. This compound can either react with a fructose bisphosphate aldolase class 1 resulting in D-glyceraldehyde 3-phosphate and dihydroxyacetone phosphate or through a fructose biphosphate aldolase class 2 resulting in D-glyceraldehyde 3-phosphate. This compound can then either react in a reversible triosephosphate isomerase resulting in dihydroxyacetone phosphate or react with a phosphate through an NAD-dependent glyceraldehyde 3-phosphate dehydrogenase resulting in glyceric acid 1,3-biphosphate. This compound is dephosphorylated by a phosphoglycerate kinase resulting in 3-phosphoglyceric acid. This compound, in turn, can either react with a 2,3-bisphosphoglycerate-independent phosphoglycerate mutase or a 2,3-bisphosphoglycerate-independent phosphoglycerate mutase resulting in 2-phospho-D-glyceric acid. This compound interacts with an enolase resulting in a phosphoenolpyruvic acid and water. Phosphoenolpyruvic acid can react either through an AMP-driven phosphoenoylpyruvate synthase or an ADP-driven pyruvate kinase protein complex resulting in pyruvic acid. The pyruvic acid reacts with CoA through an NAD-driven pyruvate dehydrogenase complex resulting in carbon dioxide and an acetyl-CoA which gets incorporated into the TCA cycle pathway.

## References
PMID 6235149, PMID 6310120, PMID 9097039, PMID 2546007, PMID 9278503, PMID 16738553, PMID 8905232, PMID 4942326, PMID 2513001, PMID 16516921, PMID 2674937, PMID 9023191, PMID 9097040, PMID 24745552, PMID 6092857, PMID 8346018, PMID 3135464, PMID 1964486

Pathway: Glycolysis and Pyruvate Dehydrogenase (SMP0509470)